85963.7 (emmamglass/Bacterial_Pathogens_GENRE_Database): Glycine, serine and threonine metabolism
Organism: Helicobacter pylori J99
17 reactions and 17 genes.
The model file names no subsystems; reactions are grouped by the subsystem or pathway that their identifiers have in BiGG, VMH, KEGG or MetaCyc, so a group may be only a fragment of its pathway.
The model names genes by KEGG entries, such as hpj:jhp_0375. These are probably homologs, not this organism's own genes.

- ATP + L-Homoserine => ADP + O-Phospho-L-homoserine + H+ in the cytosol. ATP:L-homoserine O-phosphotransferase (EC 2.7.1.39), encoded by hpj:jhp_0375.
- H2O + O-Phospho-L-homoserine => L-Threonine + Phosphate in the cytosol. O-Phospho-L-homoserine phospho-lyase (adding water) (EC 4.2.3.1, 4.2.99.2), encoded by hpj:jhp_0090.
- 3-Phosphoglycerate + NAD <=> 3-Phosphonooxypyruvate + NADH + H+ in the cytosol. Phosphoglycerate Dehydrogenase (EC 1.1.1.95), encoded by hpj:jhp_0984.
- NAD + L-Homoserine <=> L-Aspartate4-semialdehyde + NADH + H+ in the cytosol. Homoserine Dehydrogenase (EC 1.1.1.3), encoded by hpj:jhp_0761.
- NADP + L-Homoserine <=> NADPH + H+ + L-Aspartate4-semialdehyde in the cytosol. Homoserine Dehydrogenase (EC 1.1.1.3), encoded by hpj:jhp_0761.
- 4-Phospho-L-aspartate + NADPH + H+ <=> NADP + Phosphate + L-Aspartate4-semialdehyde in the cytosol. Aspartate-Semialdehyde Dehydrogenase (EC 1.2.1.11), encoded by kci:CKCE_0405 or hpj:jhp_1114.
- phosphoserine + H2O => Phosphate + L-Serine in the cytosol. L-O-Phosphoserine phosphohydrolase (EC 3.1.3.3), encoded by hpj:jhp_0597.
- L-Serine + CDP-diacylglycerol <=> CMP + H+ + ps_BS in the cytosol. Cdp-Diacylglycerol:L-Serine 3-Phosphatidyltransferase (EC 2.7.8.8), encoded by hpj:jhp_0354.
- L-Serine => NH3 + Pyruvate in the cytosol. L-Serine Ammonia-Lyase (EC 4.2.1.13, 4.3.1.17, 4.3.1.19), encoded by hpj:jhp_0120.
- Pyruvate + L-Serine <=> L-Alanine + Hydroxypyruvate in the cytosol. Serine--Pyruvate Aminotransferase (EC 2.6.1.51), encoded by psyc:DABAL43B_1131.
- Glyoxalate + L-Serine <=> Hydroxypyruvate + Glycine in the cytosol. Serine--Glyoxylate Aminotransferase (EC 2.6.1.45), encoded by psyc:DABAL43B_1131.
- L-Glutamate + Glyoxalate <=> 2-Oxoglutarate + Glycine in the cytosol. Glycine Transaminase (EC 2.6.1.4, 2.6.1.44), encoded by psyc:DABAL43B_1131.
- L-Serine + Tetrahydrofolate <=> H2O + Glycine + 5-10-Methylenetetrahydrofolate in the cytosol. 5,10-Methylenetetrahydrofolate:glycine hydroxymethyltransferase (EC 2.1.2.1), encoded by hpj:jhp_0171.
- Glycerate + NAD <=> NADH + H+ + Hydroxypyruvate in the cytosol. D-Glycerate Dehydrogenase (EC 1.1.1.26, 1.1.1.29, 1.1.1.81), encoded by hpi:hp908_0105.
- L-Serine + Indoleglycerol phosphate <=> H2O + L-Tryptophan + Glyceraldehyde3-phosphate in the cytosol. Tryptophan Synthase (EC 4.2.1.20), encoded by hpj:jhp_1199 or hpj:jhp_1198.
- ATP + L-Aspartate <=> ADP + 4-Phospho-L-aspartate in the cytosol. Aspartate Kinase (EC 2.7.2.4), encoded by hpj:jhp_1150.
- Creatine + H2O => Sarcosine + Urea in the cytosol. Creatine amidinohydrolase (EC 3.5.3.3), encoded by mamo:A6B35_32655 or djj:COP05_06865.

Genes: hpj:jhp_0375, hpj:jhp_0984, hpj:jhp_0761, hpj:jhp_0354, hpj:jhp_0597, kci:CKCE_0405, hpj:jhp_1114, hpj:jhp_0090, hpj:jhp_0120, psyc:DABAL43B_1131, hpj:jhp_1150, hpi:hp908_0105, mamo:A6B35_32655, djj:COP05_06865, hpj:jhp_1199, hpj:jhp_1198, hpj:jhp_0171